One subsystem of AGORA2 Escherichia coli KTE200, a genome-scale metabolic model of Escherichia coli KTE200, version 2.01: 1153 reactions (part 4 of 6).

reaction | equation | compartment | EC | gene rule | PMID
Glycine betaine transport via ABC system, periplasmatic | ATP [cytosol] + glycine betaine [periplasm] + Water [cytosol] => ADP [cytosol] + glycine betaine [cytosol] + proton [cytosol] + hydrogenphosphate [cytosol] | several | - | - | -
Glycine betaine transport via proton symport, reversible, periplasmatic | glycine betaine [periplasm] + proton [periplasm] <=> glycine betaine [cytosol] + proton [cytosol] | several | - | - | -
Glycerol 3-phosphate diffusion extracellular to periplasm | Glycerol 3-phosphate [extracellular space] <=> Glycerol 3-phosphate [periplasm] | several | - | - | -
sn-Glycerol 3-phosphate transport via ABC system, periplasmatic | ATP [cytosol] + Glycerol 3-phosphate [periplasm] + Water [cytosol] => ADP [cytosol] + Glycerol 3-phosphate [cytosol] + proton [cytosol] + hydrogenphosphate [cytosol] | several | 3.6.3.20 | - | -
glycerol-3-phosphate transport in via proton symport irreversible, periplasmatic | Glycerol 3-phosphate [periplasm] + proton [periplasm] => Glycerol 3-phosphate [cytosol] + proton [cytosol] | several | - | - | -
Gly-Cys diffusion extracellular to periplasm | Gly-Cys [extracellular space] <=> Gly-Cys [periplasm] | several | - | - | -
Gly-Cys ABC transporter, periplasmatic | ATP [cytosol] + Gly-Cys [periplasm] + Water [cytosol] => ADP [cytosol] + Gly-Cys [cytosol] + proton [cytosol] + hydrogenphosphate [cytosol] | several | - | - | -
Glycerol diffusion extracellular to periplasm | Glycerol [extracellular space] <=> Glycerol [periplasm] | several | - | - | -
Glycerol Transport via Channel, periplasmatic | Glycerol [cytosol] <=> Glycerol [periplasm] | several | - | - | -
Glycyl-L-glutamine diffusion extracellular to periplasm | Glycyl-L-glutamine [extracellular space] <=> Glycyl-L-glutamine [periplasm] | several | - | - | -
Glycyl-L-glutamine transport via ABC system, periplasmatic | ATP [cytosol] + Glycyl-L-glutamine [periplasm] + Water [cytosol] => ADP [cytosol] + Glycyl-L-glutamine [cytosol] + proton [cytosol] + hydrogenphosphate [cytosol] | several | - | - | -
Glycyl-L-glutamate diffusion extracellular to periplasm | Glycyl-L-glutamate [extracellular space] <=> Glycyl-L-glutamate [periplasm] | several | - | - | -
Glycyl-L-glutamate transport via ABC system, periplasmatic | ATP [cytosol] + Glycyl-L-glutamate [periplasm] + Water [cytosol] => ADP [cytosol] + Glycyl-L-glutamate [cytosol] + proton [cytosol] + hydrogenphosphate [cytosol] | several | - | - | -
Glycylleucine diffusion extracellular to periplasm | Glycylleucine [extracellular space] <=> Glycylleucine [periplasm] | several | - | - | -
Transport of Glycylleucine by the Apical Pept1 Amino Acid Transporters, periplasmatic | Glycylleucine [periplasm] + proton [periplasm] => Glycylleucine [cytosol] + proton [cytosol] | several | - | - | -
Glycyl-L-methionine diffusion extracellular to periplasm | Glycyl-L-methionine [extracellular space] <=> Glycyl-L-methionine [periplasm] | several | - | - | -
Glycyl-L-methionine transport via ABC system, periplasmatic | ATP [cytosol] + Glycyl-L-methionine [periplasm] + Water [cytosol] => ADP [cytosol] + Glycyl-L-methionine [cytosol] + proton [cytosol] + hydrogenphosphate [cytosol] | several | - | - | -
Glycylphenylalanine diffusion extracellular to periplasm | Glycylphenylalanine [extracellular space] <=> Glycylphenylalanine [periplasm] | several | - | - | -
Glycyl-L-phenylalanine transport via ABC system, periplasmatic | ATP [cytosol] + Glycylphenylalanine [periplasm] + Water [cytosol] => ADP [cytosol] + Glycylphenylalanine [cytosol] + proton [cytosol] + hydrogenphosphate [cytosol] | several | - | - | -
Glycylproline diffusion extracellular to periplasm | Glycylproline [extracellular space] <=> Glycylproline [periplasm] | several | - | - | -
Glycyl-L-proline transport via ABC system, periplasmatic | ATP [cytosol] + Glycylproline [periplasm] + Water [cytosol] => ADP [cytosol] + Glycylproline [cytosol] + proton [cytosol] + hydrogenphosphate [cytosol] | several | - | - | -
Glycyl-L-tyrosine diffusion extracellular to periplasm | Glycyl-L-tyrosine [extracellular space] <=> Glycyl-L-tyrosine [periplasm] | several | - | - | -
Glycyl-L-tyrosine transport via ABC system, periplasmatic | ATP [cytosol] + Glycyl-L-tyrosine [periplasm] + Water [cytosol] => ADP [cytosol] + Glycyl-L-tyrosine [cytosol] + proton [cytosol] + hydrogenphosphate [cytosol] | several | - | - | -
Glycine diffusion extracellular to periplasm | Glycine [extracellular space] <=> Glycine [periplasm] | several | - | - | -
Glycine Reversible Transport via Proton Symport, periplasmatic | Glycine [periplasm] + proton [periplasm] <=> Glycine [cytosol] + proton [cytosol] | several | - | - | -
Gemfibrozil 1-O-Beta-Glucuronide diffusion extracellular to periplasm | Gemfibrozil 1-O-Beta-Glucuronide [extracellular space] <=> Gemfibrozil 1-O-Beta-Glucuronide [periplasm] | several | - | - | -
Glucuronate transport in via proton symport Gemfibrozil 1-O-Beta-Glucuronide, periplasmatic | Gemfibrozil 1-O-Beta-Glucuronide [periplasm] + proton [periplasm] => Gemfibrozil 1-O-Beta-Glucuronide [cytosol] + proton [cytosol] | several | - | - | -
M3 Glucuronide diffusion extracellular to periplasm | M3 Glucuronide [extracellular space] <=> M3 Glucuronide [periplasm] | several | - | - | -
Glucuronate transport in via proton symport M3 Glucuronide, periplasmatic | M3 Glucuronide [periplasm] + proton [periplasm] => M3 Glucuronide [cytosol] + proton [cytosol] | several | - | - | -
beta-glucuronidase reaction product export Gemfibrozil M3 (Benzoic Acid Metabolite), periplasmatic | Gemfibrozil M3 (Benzoic Acid Metabolite) [cytosol] => Gemfibrozil M3 (Benzoic Acid Metabolite) [periplasm] | several | - | - | -
Gemfibrozil M3 (Benzoic Acid Metabolite) diffusion extracellular to periplasm | Gemfibrozil M3 (Benzoic Acid Metabolite) [extracellular space] <=> Gemfibrozil M3 (Benzoic Acid Metabolite) [periplasm] | several | - | - | -
M2 Glucuronide diffusion extracellular to periplasm | M2 Glucuronide [extracellular space] <=> M2 Glucuronide [periplasm] | several | - | - | -
Glucuronate transport in via proton symport M2 Glucuronide, periplasmatic | M2 Glucuronide [periplasm] + proton [periplasm] => M2 Glucuronide [cytosol] + proton [cytosol] | several | - | - | -
beta-glucuronidase reaction product export Gemfibrozil M2 (Benzyl Alcohol Metabolite), periplasmatic | Gemfibrozil M2 (Benzyl Alcohol Metabolite) [cytosol] => Gemfibrozil M2 (Benzyl Alcohol Metabolite) [periplasm] | several | - | - | -
Gemfibrozil M2 (Benzyl Alcohol Metabolite) diffusion extracellular to periplasm | Gemfibrozil M2 (Benzyl Alcohol Metabolite) [extracellular space] <=> Gemfibrozil M2 (Benzyl Alcohol Metabolite) [periplasm] | several | - | - | -
M1 Glucuronide diffusion extracellular to periplasm | M1 Glucuronide [extracellular space] <=> M1 Glucuronide [periplasm] | several | - | - | -
Glucuronate transport in via proton symport M1 Glucuronide, periplasmatic | M1 Glucuronide [periplasm] + proton [periplasm] => M1 Glucuronide [cytosol] + proton [cytosol] | several | - | - | -
beta-glucuronidase reaction product export Gemfibrozil M1 (4-Ring Hydroxylated Metabolite), periplasmatic | Gemfibrozil M1 (4-Ring Hydroxylated Metabolite) [cytosol] => Gemfibrozil M1 (4-Ring Hydroxylated Metabolite) [periplasm] | several | - | - | -
Gemfibrozil M1 (4-Ring Hydroxylated Metabolite) diffusion extracellular to periplasm | Gemfibrozil M1 (4-Ring Hydroxylated Metabolite) [extracellular space] <=> Gemfibrozil M1 (4-Ring Hydroxylated Metabolite) [periplasm] | several | - | - | -
beta-glucuronidase reaction product export Gemfibrozil, periplasmatic | Gemfibrozil [cytosol] => Gemfibrozil [periplasm] | several | - | - | -
Gemfibrozil diffusion extracellular to periplasm | Gemfibrozil [extracellular space] <=> Gemfibrozil [periplasm] | several | - | - | -
Guanosine diffusion extracellular to periplasm | Guanosine [extracellular space] <=> Guanosine [periplasm] | several | - | - | -
Guanosine Transport in via Proton Symport Reversible, periplasmatic | Guanosine [periplasm] + proton [periplasm] <=> Guanosine [cytosol] + proton [cytosol] | several | - | - | -
glucuronide-thiomethyl-acetaminophen conjugate diffusion extracellular to periplasm | glucuronide-thiomethyl-acetaminophen conjugate [extracellular space] <=> glucuronide-thiomethyl-acetaminophen conjugate [periplasm] | several | - | - | -
Glucuronate transport in via proton symport glucuronide-thiomethyl-acetaminophen conjugate, periplasmatic | glucuronide-thiomethyl-acetaminophen conjugate [periplasm] + proton [periplasm] => glucuronide-thiomethyl-acetaminophen conjugate [cytosol] + proton [cytosol] | several | - | - | -
Water diffusion extracellular to periplasm | Water [extracellular space] <=> Water [periplasm] | several | - | - | -
H2O Transport via Diffusion, periplasmatic | Water [periplasm] <=> Water [cytosol] | several | - | - | -
hydrogen transport, periplasmatic | Hydrogen [cytosol] <=> Hydrogen [periplasm] | several | - | - | -
Hydrogen diffusion extracellular to periplasm | Hydrogen [extracellular space] <=> Hydrogen [periplasm] | several | - | - | -
Hexadecanoate (n-C16:0) diffusion extracellular to periplasm | Hexadecanoate (n-C16:0) [extracellular space] <=> Hexadecanoate (n-C16:0) [periplasm] | several | - | - | -
Hexadecanoate transport via proton symport, periplasmatic | proton [periplasm] + Hexadecanoate (n-C16:0) [periplasm] => proton [cytosol] + Hexadecanoate (n-C16:0) [cytosol] | several | - | - | -
hexanesulfonate diffusion extracellular to periplasm | hexanesulfonate [extracellular space] <=> hexanesulfonate [periplasm] | several | - | - | -
hexanesulfonate transport via ABC system, periplasmatic | ATP [cytosol] + Water [cytosol] + hexanesulfonate [periplasm] => ADP [cytosol] + proton [cytosol] + hexanesulfonate [cytosol] + hydrogenphosphate [cytosol] | several | - | - | -
Mercury (Hg+2) ABC transporter, periplasmatic | ATP [cytosol] + Water [cytosol] + Hg2+ [cytosol] => ADP [cytosol] + proton [cytosol] + Hg2+ [periplasm] + hydrogenphosphate [cytosol] | several | - | - | -
Hg2+ diffusion extracellular to periplasm | Hg2+ [extracellular space] <=> Hg2+ [periplasm] | several | - | - | -
L-histidine diffusion extracellular to periplasm | L-histidine [extracellular space] <=> L-histidine [periplasm] | several | - | - | -
Transport of L-Histidine by Y+ Transporter, periplasmatic | L-histidine [cytosol] <=> L-histidine [periplasm] | several | - | - | -
L-histidine transport via ABC system, periplasmatic | ATP [cytosol] + Water [cytosol] + L-histidine [periplasm] => ADP [cytosol] + proton [cytosol] + L-histidine [cytosol] + hydrogenphosphate [cytosol] | several | 3.6.3.21 | - | -
L histidine transport in via proton symport, periplasmatic | proton [periplasm] + L-histidine [periplasm] => proton [cytosol] + L-histidine [cytosol] | several | - | - | -
Hesperetin 3,7-Diglucuronide diffusion extracellular to periplasm | Hesperetin 3,7-Diglucuronide [extracellular space] <=> Hesperetin 3,7-Diglucuronide [periplasm] | several | - | - | -
Glucuronate transport in via proton symport Hesperetin 3 7-Diglucuronide, periplasmatic | proton [periplasm] + Hesperetin 3,7-Diglucuronide [periplasm] => proton [cytosol] + Hesperetin 3,7-Diglucuronide [cytosol] | several | - | - | -
Hesperetin 3-O-Glucuronide 7-Sulfate diffusion extracellular to periplasm | Hesperetin 3-O-Glucuronide 7-Sulfate [extracellular space] <=> Hesperetin 3-O-Glucuronide 7-Sulfate [periplasm] | several | - | - | -
Glucuronate transport in via proton symport Hesperetin 3-O-Glucuronide 7-Sulfate, periplasmatic | proton [periplasm] + Hesperetin 3-O-Glucuronide 7-Sulfate [periplasm] => proton [cytosol] + Hesperetin 3-O-Glucuronide 7-Sulfate [cytosol] | several | - | - | -
Hesperetin 3-O-Glucuronide (Aglycone Of Hesperidin) diffusion extracellular to periplasm | Hesperetin 3-O-Glucuronide (Aglycone Of Hesperidin) [extracellular space] <=> Hesperetin 3-O-Glucuronide (Aglycone Of Hesperidin) [periplasm] | several | - | - | -
Glucuronate transport in via proton symport Hesperetin 3-O-Glucuronide (Aglycone Of Hesperidin), periplasmatic | proton [periplasm] + Hesperetin 3-O-Glucuronide (Aglycone Of Hesperidin) [periplasm] => proton [cytosol] + Hesperetin 3-O-Glucuronide (Aglycone Of Hesperidin) [cytosol] | several | - | - | -
beta-glucuronidase reaction product export Hesperetin 3-O-Glucuronide (Aglycone Of Hesperidin), periplasmatic | Hesperetin 3-O-Glucuronide (Aglycone Of Hesperidin) [cytosol] => Hesperetin 3-O-Glucuronide (Aglycone Of Hesperidin) [periplasm] | several | - | - | -
beta-glucuronidase reaction product export Hesperetin 3-O-Sulfate, periplasmatic | Hesperetin 3-O-Sulfate [cytosol] => Hesperetin 3-O-Sulfate [periplasm] | several | - | - | -
Hesperetin 3-O-Sulfate diffusion extracellular to periplasm | Hesperetin 3-O-Sulfate [extracellular space] <=> Hesperetin 3-O-Sulfate [periplasm] | several | - | - | -
Hesperetin 7-O-Glucuronide 3-Sulfate diffusion extracellular to periplasm | Hesperetin 7-O-Glucuronide 3-Sulfate [extracellular space] <=> Hesperetin 7-O-Glucuronide 3-Sulfate [periplasm] | several | - | - | -
Glucuronate transport in via proton symport Hesperetin 7-O-Glucuronide 3-Sulfate, periplasmatic | proton [periplasm] + Hesperetin 7-O-Glucuronide 3-Sulfate [periplasm] => proton [cytosol] + Hesperetin 7-O-Glucuronide 3-Sulfate [cytosol] | several | - | - | -
Hesperetin 7-O-Glucuronide (Aglycone Of Hesperidin) diffusion extracellular to periplasm | Hesperetin 7-O-Glucuronide (Aglycone Of Hesperidin) [extracellular space] <=> Hesperetin 7-O-Glucuronide (Aglycone Of Hesperidin) [periplasm] | several | - | - | -
Glucuronate transport in via proton symport Hesperetin 7-O-Glucuronide (Aglycone Of Hesperidin), periplasmatic | proton [periplasm] + Hesperetin 7-O-Glucuronide (Aglycone Of Hesperidin) [periplasm] => proton [cytosol] + Hesperetin 7-O-Glucuronide (Aglycone Of Hesperidin) [cytosol] | several | - | - | -
beta-glucuronidase reaction product export Hesperetin 7-O-Glucuronide (Aglycone Of Hesperidin), periplasmatic | Hesperetin 7-O-Glucuronide (Aglycone Of Hesperidin) [cytosol] => Hesperetin 7-O-Glucuronide (Aglycone Of Hesperidin) [periplasm] | several | - | - | -
beta-glucuronidase reaction product export Hesperetin 7-O-Sulfate, periplasmatic | Hesperetin 7-O-Sulfate [cytosol] => Hesperetin 7-O-Sulfate [periplasm] | several | - | - | -
Hesperetin 7-O-Sulfate diffusion extracellular to periplasm | Hesperetin 7-O-Sulfate [extracellular space] <=> Hesperetin 7-O-Sulfate [periplasm] | several | - | - | -
beta-glucuronidase reaction product export Hesperetin, periplasmatic | Hesperetin [cytosol] => Hesperetin [periplasm] | several | - | - | -
Hesperetin diffusion extracellular to periplasm | Hesperetin [extracellular space] <=> Hesperetin [periplasm] | several | - | - | -
Hypoxanthine diffusion extracellular to periplasm | Hypoxanthine [extracellular space] <=> Hypoxanthine [periplasm] | several | - | - | -
Hypoxanthine transport irreversible, periplasmatic | Hypoxanthine [periplasm] => Hypoxanthine [cytosol] | several | - | - | -
proton diffusion extracellular to periplasm | proton [extracellular space] <=> proton [periplasm] | several | - | - | -
ibuprofen acyl glucuronide diffusion extracellular to periplasm | ibuprofen acyl glucuronide [extracellular space] <=> ibuprofen acyl glucuronide [periplasm] | several | - | - | -
Glucuronate transport in via proton symport ibuprofen acyl glucuronide, periplasmatic | proton [periplasm] + ibuprofen acyl glucuronide [periplasm] => proton [cytosol] + ibuprofen acyl glucuronide [cytosol] | several | - | - | -
beta-glucuronidase reaction product export ibuprofen-S, periplasmatic | ibuprofen-S [cytosol] => ibuprofen-S [periplasm] | several | - | - | -
ibuprofen-S diffusion extracellular to periplasm | ibuprofen-S [extracellular space] <=> ibuprofen-S [periplasm] | several | - | - | -
L-Idonate diffusion extracellular to periplasm | L-Idonate [extracellular space] <=> L-Idonate [periplasm] | several | - | - | -
L-idonate transport via proton symport, reversible, periplasmatic | proton [periplasm] + L-Idonate [periplasm] <=> proton [cytosol] + L-Idonate [cytosol] | several | 3.6.3 | - | -
L-isoleucine diffusion extracellular to periplasm | L-isoleucine [extracellular space] <=> L-isoleucine [periplasm] | several | - | - | -
L-isoleucine transport via ABC system, periplasmatic | ATP [cytosol] + Water [cytosol] + L-isoleucine [periplasm] => ADP [cytosol] + proton [cytosol] + L-isoleucine [cytosol] + hydrogenphosphate [cytosol] | several | - | - | -
L-isoleucine reversible transport via proton symport, periplasmatic | proton [periplasm] + L-isoleucine [periplasm] <=> proton [cytosol] + L-isoleucine [cytosol] | several | - | - | -
Indomethacin Glucuronide diffusion extracellular to periplasm | Indomethacin Glucuronide [extracellular space] <=> Indomethacin Glucuronide [periplasm] | several | - | - | -
Glucuronate transport in via proton symport Indomethacin Glucuronide, periplasmatic | proton [periplasm] + Indomethacin Glucuronide [periplasm] => proton [cytosol] + Indomethacin Glucuronide [cytosol] | several | - | - | -
beta-glucuronidase reaction product export Indomethacin, periplasmatic | Indomethacin [cytosol] => Indomethacin [periplasm] | several | - | - | -
Indomethacin diffusion extracellular to periplasm | Indomethacin [extracellular space] <=> Indomethacin [periplasm] | several | - | - | -
indole-3-acetate diffusion extracellular to periplasm | indole-3-acetate [extracellular space] <=> indole-3-acetate [periplasm] | several | - | - | -
Indole-3-acetate transport in via proton symport reversible, periplasmatic | proton [periplasm] + indole-3-acetate [periplasm] <=> proton [cytosol] + indole-3-acetate [cytosol] | several | - | - | -
Indole diffusion extracellular to periplasm | Indole [extracellular space] <=> Indole [periplasm] | several | - | - | -
Indole transport via proton symport, reversible, periplasmatic | proton [periplasm] + Indole [periplasm] <=> proton [cytosol] + Indole [cytosol] | several | - | - | -
Inosine diffusion extracellular to periplasm | Inosine [extracellular space] <=> Inosine [periplasm] | several | - | - | -
Inosine Transport in via Proton Symport, Reversible, periplasmatic | proton [periplasm] + Inosine [periplasm] <=> proton [cytosol] + Inosine [cytosol] | several | - | - | -
Indanyl Glucuronide M1 diffusion extracellular to periplasm | Indanyl Glucuronide M1 [extracellular space] <=> Indanyl Glucuronide M1 [periplasm] | several | - | - | -
Glucuronate transport in via proton symport Indanyl Glucuronide M1, periplasmatic | proton [periplasm] + Indanyl Glucuronide M1 [periplasm] => proton [cytosol] + Indanyl Glucuronide M1 [cytosol] | several | - | - | -
beta-glucuronidase reaction product export Indinavir, periplasmatic | Indinavir [cytosol] => Indinavir [periplasm] | several | - | - | -
Indinavir diffusion extracellular to periplasm | Indinavir [extracellular space] <=> Indinavir [periplasm] | several | - | - | -
Isethionic acid diffusion extracellular to periplasm | Isethionic acid [extracellular space] <=> Isethionic acid [periplasm] | several | - | - | -
isethionate transport via ABC system, periplasmatic | ATP [cytosol] + Water [cytosol] + Isethionic acid [periplasm] => ADP [cytosol] + proton [cytosol] + Isethionic acid [cytosol] + hydrogenphosphate [cytosol] | several | - | - | -
Isoniazid diffusion extracellular to periplasm | Isoniazid [extracellular space] <=> Isoniazid [periplasm] | several | - | - | -
Isoniazid permease, periplasmatic | Isoniazid [periplasm] <=> Isoniazid [cytosol] | several | - | - | -
Isosorbide 5-Mononitrate 2-Beta-D-Glucuronide diffusion extracellular to periplasm | Isosorbide 5-Mononitrate 2-Beta-D-Glucuronide [extracellular space] <=> Isosorbide 5-Mononitrate 2-Beta-D-Glucuronide [periplasm] | several | - | - | -
Glucuronate transport in via proton symport Isosorbide 5-Mononitrate 2-Beta-D-Glucuronide, periplasmatic | proton [periplasm] + Isosorbide 5-Mononitrate 2-Beta-D-Glucuronide [periplasm] => proton [cytosol] + Isosorbide 5-Mononitrate 2-Beta-D-Glucuronide [cytosol] | several | - | - | -
beta-glucuronidase reaction product export Isosorbide 5-Mononitrate, periplasmatic | Isosorbide 5-Mononitrate [cytosol] => Isosorbide 5-Mononitrate [periplasm] | several | - | - | -
Isosorbide 5-Mononitrate  diffusion extracellular to periplasm | Isosorbide 5-Mononitrate [extracellular space] <=> Isosorbide 5-Mononitrate [periplasm] | several | - | - | -
Ketoprofen Glucuronide diffusion extracellular to periplasm | Ketoprofen Glucuronide [extracellular space] <=> Ketoprofen Glucuronide [periplasm] | several | - | - | -
Glucuronate transport in via proton symport Ketoprofen Glucuronide, periplasmatic | proton [periplasm] + Ketoprofen Glucuronide [periplasm] => proton [cytosol] + Ketoprofen Glucuronide [cytosol] | several | - | - | -
beta-glucuronidase reaction product export Ketoprofen (2-(3-Benzoylphenyl)Propionic Acid), periplasmatic | Ketoprofen (2-(3-Benzoylphenyl)Propionic Acid) [cytosol] => Ketoprofen (2-(3-Benzoylphenyl)Propionic Acid) [periplasm] | several | - | - | -
Ketoprofen (2-(3-Benzoylphenyl)Propionic Acid) diffusion extracellular to periplasm | Ketoprofen (2-(3-Benzoylphenyl)Propionic Acid) [extracellular space] <=> Ketoprofen (2-(3-Benzoylphenyl)Propionic Acid) [periplasm] | several | - | - | -
potassium diffusion extracellular to periplasm | potassium [extracellular space] <=> potassium [periplasm] | several | - | - | -
potassium transport via uniport reversible (facilitated diffusion), periplasmatic | potassium [periplasm] <=> potassium [cytosol] | several | - | - | -
potassium proton antiporter irreversible, periplasmatic | proton [periplasm] + potassium [cytosol] => proton [cytosol] + potassium [periplasm] | several | - | - | -
Lactulose diffusion extracellular to periplasm | Lactulose [extracellular space] <=> Lactulose [periplasm] | several | - | - | -
Lactulose transport via proton symport, periplasmatic | proton [periplasm] + Lactulose [periplasm] <=> proton [cytosol] + Lactulose [cytosol] | several | - | - | -
D-lactate diffusion extracellular to periplasm | D-lactate [extracellular space] <=> D-lactate [periplasm] | several | - | - | -
D-Lactate Transport via Proton Symport, periplasmatic | proton [periplasm] + D-lactate [periplasm] <=> proton [cytosol] + D-lactate [cytosol] | several | - | - | -
L-lactate diffusion extracellular to periplasm | L-lactate [extracellular space] <=> L-lactate [periplasm] | several | - | - | -
L-Lactate Reversible Transport via Proton Symport, periplasmatic | proton [periplasm] + L-lactate [periplasm] <=> proton [cytosol] + L-lactate [cytosol] | several | - | - | -
Lactose diffusion extracellular to periplasm | Lactose [extracellular space] <=> Lactose [periplasm] | several | - | - | -
lactose transport via ABC system (import), periplasmatic | ATP [cytosol] + Water [cytosol] + Lactose [periplasm] => ADP [cytosol] + proton [cytosol] + Lactose [cytosol] + hydrogenphosphate [cytosol] | several | - | - | -
Lactose transport via proton symport, periplasmatic | proton [periplasm] + Lactose [periplasm] <=> proton [cytosol] + Lactose [cytosol] | several | - | - | -
L-cysteate(1-) diffusion extracellular to periplasm | L-cysteate(1-) [extracellular space] <=> L-cysteate(1-) [periplasm] | several | - | - | -
L-cysteate transport via ABC system, periplasmatic | L-cysteate(1-) [periplasm] + ATP [cytosol] + Water [cytosol] => L-cysteate(1-) [cytosol] + ADP [cytosol] + proton [cytosol] + hydrogenphosphate [cytosol] | several | - | - | -
L-leucine diffusion extracellular to periplasm | L-leucine [extracellular space] <=> L-leucine [periplasm] | several | - | - | -
L-leucine transport via ABC system, periplasmatic | ATP [cytosol] + Water [cytosol] + L-leucine [periplasm] => ADP [cytosol] + proton [cytosol] + L-leucine [cytosol] + hydrogenphosphate [cytosol] | several | - | - | -
L-leucine reversible transport via proton symport, periplasmatic | proton [periplasm] + L-leucine [periplasm] <=> proton [cytosol] + L-leucine [cytosol] | several | - | - | -
beta-glucuronidase reaction product export Losartan-E3174/ losartan-M6, periplasmatic | Losartan-E3174/ losartan-M6 [cytosol] => Losartan-E3174/ losartan-M6 [periplasm] | several | - | - | -
Losartan-E3174/ losartan-M6 diffusion extracellular to periplasm | Losartan-E3174/ losartan-M6 [extracellular space] <=> Losartan-E3174/ losartan-M6 [periplasm] | several | - | - | -
Losartan-N1-glucuronide diffusion extracellular to periplasm | Losartan-N1-glucuronide [extracellular space] <=> Losartan-N1-glucuronide [periplasm] | several | - | - | -
Glucuronate transport in via proton symport Losartan-N1-glucuronide, periplasmatic | proton [periplasm] + Losartan-N1-glucuronide [periplasm] => proton [cytosol] + Losartan-N1-glucuronide [cytosol] | several | - | - | -
Losartan-M4 (glucuronide derivative) diffusion extracellular to periplasm | Losartan-M4 (glucuronide derivative) [extracellular space] <=> Losartan-M4 (glucuronide derivative) [periplasm] | several | - | - | -
Glucuronate transport in via proton symport Losartan-M4 (glucuronide derivative), periplasmatic | proton [periplasm] + Losartan-M4 (glucuronide derivative) [periplasm] => proton [cytosol] + Losartan-M4 (glucuronide derivative) [cytosol] | several | - | - | -
Losartan-N2-glucuronide / Losartan-M7 diffusion extracellular to periplasm | Losartan-N2-glucuronide / Losartan-M7 [extracellular space] <=> Losartan-N2-glucuronide / Losartan-M7 [periplasm] | several | - | - | -
Glucuronate transport in via proton symport Losartan-N2-glucuronide / Losartan-M7, periplasmatic | proton [periplasm] + Losartan-N2-glucuronide / Losartan-M7 [periplasm] => proton [cytosol] + Losartan-N2-glucuronide / Losartan-M7 [cytosol] | several | - | - | -
beta-glucuronidase reaction product export Losartan, periplasmatic | Losartan [cytosol] => Losartan [periplasm] | several | - | - | -
Losartan diffusion extracellular to periplasm | Losartan [extracellular space] <=> Losartan [periplasm] | several | - | - | -
Glycodeoxycholic Acid diffusion extracellular to periplasm | Glycodeoxycholic Acid [extracellular space] <=> Glycodeoxycholic Acid [periplasm] | several | - | - | -
Maltohexaose diffusion extracellular to periplasm | Maltohexaose [extracellular space] <=> Maltohexaose [periplasm] | several | - | - | -
maltohexaose transport via ABC system, periplasmatic | ATP [cytosol] + Water [cytosol] + Maltohexaose [periplasm] => ADP [cytosol] + proton [cytosol] + Maltohexaose [cytosol] + hydrogenphosphate [cytosol] | several | - | - | -
maltotriose diffusion extracellular to periplasm | maltotriose [extracellular space] <=> maltotriose [periplasm] | several | - | - | -
Maltotriose transport via ABC system, periplasmatic | ATP [cytosol] + Water [cytosol] + maltotriose [periplasm] => ADP [cytosol] + proton [cytosol] + maltotriose [cytosol] + hydrogenphosphate [cytosol] | several | 3.6.3 | - | -
Maltose diffusion extracellular to periplasm | Maltose [extracellular space] <=> Maltose [periplasm] | several | - | - | -
maltose transport via ABC system, periplasmatic | ATP [cytosol] + Water [cytosol] + Maltose [periplasm] => ADP [cytosol] + proton [cytosol] + Maltose [cytosol] + hydrogenphosphate [cytosol] | several | 3.6.3.19 | - | -
maltose transport via PEP:Pyr PTS, periplasmatic | Maltose [periplasm] + Phosphoenolpyruvate [cytosol] => Maltose 6-phosphate [cytosol] + Pyruvate [cytosol] | several | - | - | -
(S)-malate(2-) diffusion extracellular to periplasm | L-malate [extracellular space] <=> L-malate [periplasm] | several | - | - | -
Malate transport via proton symport (2 H), periplasmatic | 2 proton [periplasm] + L-malate [periplasm] => 2 proton [cytosol] + L-malate [cytosol] | several | - | - | -
L-malate reversible transport via proton symport, periplasmatic | proton [periplasm] + L-malate [periplasm] <=> proton [cytosol] + L-malate [cytosol] | several | - | - | -
D-Mannose 6-phosphate diffusion extracellular to periplasm | D-Mannose 6-phosphate [extracellular space] <=> D-Mannose 6-phosphate [periplasm] | several | - | - | -
Mannose-6-phosphate transport via phosphate antiport, periplasmatic | D-Mannose 6-phosphate [periplasm] + 2 hydrogenphosphate [cytosol] => D-Mannose 6-phosphate [cytosol] + 2 hydrogenphosphate [periplasm] | several | - | - | -
mannotriose (beta-1,4) diffusion extracellular to periplasm | mannotriose (beta-1,4) [extracellular space] <=> mannotriose (beta-1,4) [periplasm] | several | - | - | -
mannotriose transport via ABC transporter, periplasmatic | ATP [cytosol] + Water [cytosol] + mannotriose (beta-1,4) [periplasm] => ADP [cytosol] + proton [cytosol] + mannotriose (beta-1,4) [cytosol] + hydrogenphosphate [cytosol] | several | - | - | -
D-Mannose diffusion extracellular to periplasm | D-Mannose [extracellular space] <=> D-Mannose [periplasm] | several | - | - | -
mannose transport via ABC transporter, periplasmatic | ATP [cytosol] + Water [cytosol] + D-Mannose [periplasm] => ADP [cytosol] + proton [cytosol] + D-Mannose [cytosol] + hydrogenphosphate [cytosol] | several | - | - | -
D-mannose transport via PEP:Pyr PTS, periplasmatic | D-Mannose [periplasm] + Phosphoenolpyruvate [cytosol] => D-Mannose 6-phosphate [cytosol] + Pyruvate [cytosol] | several | - | - | -
Midazolam-Glucuronide diffusion extracellular to periplasm | Midazolam-Glucuronide [extracellular space] <=> Midazolam-Glucuronide [periplasm] | several | - | - | -
Glucuronate transport in via proton symport Midazolam-glucuronide, periplasmatic | proton [periplasm] + Midazolam-Glucuronide [periplasm] => proton [cytosol] + Midazolam-Glucuronide [cytosol] | several | - | - | -
Midazolam Glucuronide diffusion extracellular to periplasm | Midazolam Glucuronide [extracellular space] <=> Midazolam Glucuronide [periplasm] | several | - | - | -
Glucuronate transport in via proton symport Midazolam Glucuronide, periplasmatic | proton [periplasm] + Midazolam Glucuronide [periplasm] => proton [cytosol] + Midazolam Glucuronide [cytosol] | several | - | - | -
beta-glucuronidase reaction product export Midazolam, periplasmatic | Midazolam [cytosol] => Midazolam [periplasm] | several | - | - | -
Midazolam diffusion extracellular to periplasm | Midazolam [extracellular space] <=> Midazolam [periplasm] | several | - | - | -
Melibiose diffusion extracellular to periplasm | Melibiose [extracellular space] <=> Melibiose [periplasm] | several | - | - | -
Melibiose transport in via symport, reversible, periplasmatic | proton [periplasm] + Melibiose [periplasm] <=> proton [cytosol] + Melibiose [cytosol] | several | - | - | -
methanol diffusion extracellular to periplasm | methanol [extracellular space] <=> methanol [periplasm] | several | - | - | -
Methanol Diffusion, periplasmatic | methanol [periplasm] <=> methanol [cytosol] | several | - | - | -
L-methionyl-L-alanine diffusion extracellular to periplasm | L-methionyl-L-alanine [extracellular space] <=> L-methionyl-L-alanine [periplasm] | several | - | - | -
L-methionyl-L-alanine transport via ABC system, periplasmatic | ATP [cytosol] + Water [cytosol] + L-methionyl-L-alanine [periplasm] => ADP [cytosol] + proton [cytosol] + L-methionyl-L-alanine [cytosol] + hydrogenphosphate [cytosol] | several | - | - | -
L-methionine-R-sulfoxide diffusion extracellular to periplasm | L-methionine-R-sulfoxide [extracellular space] <=> L-methionine-R-sulfoxide [periplasm] | several | - | - | -
L-methionine R-oxide transport via ABC system, periplasmatic | ATP [cytosol] + Water [cytosol] + L-methionine-R-sulfoxide [periplasm] => ADP [cytosol] + proton [cytosol] + L-methionine-R-sulfoxide [cytosol] + hydrogenphosphate [cytosol] | several | - | - | -
L-Methionine Sulfoxide diffusion extracellular to periplasm | L-Methionine Sulfoxide [extracellular space] <=> L-Methionine Sulfoxide [periplasm] | several | - | - | -
L-methionine S-oxide transport via ABC system, periplasmatic | ATP [cytosol] + Water [cytosol] + L-Methionine Sulfoxide [periplasm] => ADP [cytosol] + proton [cytosol] + L-Methionine Sulfoxide [cytosol] + hydrogenphosphate [cytosol] | several | - | - | -
D-Methionine diffusion extracellular to periplasm | D-Methionine [extracellular space] <=> D-Methionine [periplasm] | several | - | - | -
D-methionine transport via ABC system, periplasmatic | ATP [cytosol] + Water [cytosol] + D-Methionine [periplasm] => ADP [cytosol] + proton [cytosol] + D-Methionine [cytosol] + hydrogenphosphate [cytosol] | several | - | - | -
L-methionine diffusion extracellular to periplasm | L-methionine [extracellular space] <=> L-methionine [periplasm] | several | - | - | -
L-methionine transport via ABC system, periplasmatic | ATP [cytosol] + Water [cytosol] + L-methionine [periplasm] => ADP [cytosol] + proton [cytosol] + L-methionine [cytosol] + hydrogenphosphate [cytosol] | several | - | - | -
magnesium diffusion extracellular to periplasm | magnesium [extracellular space] <=> magnesium [periplasm] | several | - | - | -
magnesium transport via ABC system, periplasmatic | ATP [cytosol] + Water [cytosol] + magnesium [periplasm] => ADP [cytosol] + proton [cytosol] + magnesium [cytosol] + hydrogenphosphate [cytosol] | several | - | - | -
magnesium transport in/out via permease (no H+), periplasmatic | magnesium [cytosol] <=> magnesium [periplasm] | several | - | - | -
Misonidazole Glucuronide diffusion extracellular to periplasm | Misonidazole Glucuronide [extracellular space] <=> Misonidazole Glucuronide [periplasm] | several | - | - | -
Glucuronate transport in via proton symport Misonidazole Glucuronide, periplasmatic | proton [periplasm] + Misonidazole Glucuronide [periplasm] => proton [cytosol] + Misonidazole Glucuronide [cytosol] | several | - | - | -
beta-glucuronidase reaction product export Misonidazole, periplasmatic | Misonidazole [cytosol] => Misonidazole [periplasm] | several | - | - | -
Misonidazole diffusion extracellular to periplasm | Misonidazole [extracellular space] <=> Misonidazole [periplasm] | several | - | - | -
Menaquinone Secretion/ Uptake (Menaquinone 8), periplasmatic | Menaquinone 8 [cytosol] <=> Menaquinone 8 [periplasm] | several | - | - | -
Menaquinone 8 diffusion extracellular to periplasm | Menaquinone 8 [extracellular space] <=> Menaquinone 8 [periplasm] | several | - | - | -
Mn2+ diffusion extracellular to periplasm | Mn2+ [extracellular space] <=> Mn2+ [periplasm] | several | - | - | -
manganese transport via ABC system, periplasmatic | ATP [cytosol] + Water [cytosol] + Mn2+ [periplasm] => ADP [cytosol] + proton [cytosol] + Mn2+ [cytosol] + hydrogenphosphate [cytosol] | several | - | - | -
manganese transport in via proton symport, periplasmatic | proton [periplasm] + Mn2+ [periplasm] => proton [cytosol] + Mn2+ [cytosol] | several | - | - | -
D-Mannitol diffusion extracellular to periplasm | D-Mannitol [extracellular space] <=> D-Mannitol [periplasm] | several | - | - | -
mannitol transport via PEP:Pyr PTS, periplasmatic | D-Mannitol [periplasm] + Phosphoenolpyruvate [cytosol] => D-Mannitol 1-phosphate [cytosol] + Pyruvate [cytosol] | several | - | - | -

Subsystem: Transport, periplasmatic